SRR9206390.asm1 (Gibbons-Lab/2021_microbiome_course_data): Alternate Carbon, Levulinate Metabolism
Organism: an organism or community that the file does not name
7 reactions and 2 genes.
The model file names no subsystems; reactions are grouped by the subsystem or pathway that their identifiers have in BiGG, VMH, KEGG or MetaCyc, so a group may be only a fragment of its pathway.

reaction | equation | compartment | EC | gene rule | PMID
LEVUACOAL: Levulinate CoA ligase | 4 Oxopentanoate + ATP + CoA => 4 Oxopentanoyl CoA + AMP + Diphosphate | cytosol | - | k141_56_53 | -
4OXPTCOADHx: 4 Oxopentanoyl CoA 4 dehydrogenase (NAD) | 4 Oxopentanoyl CoA + H+ + NADH => 4 Hydroxypentanoyl CoA + NAD+ | cytosol | - | k141_40_57 | -
4HPTNCOAK: 4 Hydroxypentanoyl CoA kinase | 4 Hydroxypentanoyl CoA + ATP => 4 Phosphooxypentanoyl CoA + ADP + H+ | cytosol | - | - | -
4POPCOAM: 4 (Phosphooxy pentanoyl CoA mutase | 4 Phosphooxypentanoyl CoA => 3 Pentenoyl CoA + Phosphate | cytosol | - | - | -
4POPCOAM2: 4 (Phosphooxy pentanoyl CoA mutase | 3 Pentenoyl CoA <=> 2 Pentenoyl CoA | cytosol | - | - | -
4POPCOAM3: 4 (Phosphooxy pentanoyl CoA mutase | 2 Pentenoyl CoA + H2O => 3-Hydroxypentoyl-CoA | cytosol | - | - | -
4OXPTCOADHy: 4 Oxopentanoyl CoA 4 dehydrogenase (NADP) | 4 Oxopentanoyl CoA + H+ + NADPH => 4 Hydroxypentanoyl CoA + NADP+ | cytosol | - | k141_40_57 | -